Purine Metabolism in Pseudomonas putida KT2440
Subsystem of Pp12_14_07_ (auz107/DS_Lab), a genome-scale metabolic model of Pseudomonas putida KT2440. It holds 52 reactions and 32 genes.

1. adenylate kinase (ADK1), EC 2.7.4.3
   AMP + ATP <-> 2 ADP  (cytoplasm)
   Genes: PP_1506

2. adenylate cyclase (ADNCYC), EC 4.6.1.1
   ATP -> cAMP + Diphosphate  (cytoplasm)
   Genes: PP_5222

3. AMP nucleosidase (AMPN), EC 3.2.2.4
   AMP + H2O -> Adenine + alpha-D-Ribose 5-phosphate  (cytoplasm)
   Genes: PP_4779

4. adenine phosphoribosyltransferase (ADPT), EC 2.4.2.7, 2.4.2.8
   Adenine + 5-Phospho-alpha-D-ribose 1-diphosphate -> AMP + Diphosphate  (cytoplasm)
   Genes: PP_4266

5. Ap4A hydrolase (AP4AH), EC 3.6.1.41
   P1,P4-Bis(5'-adenosyl) tetraphosphate + H2O -> 2 ADP + 2 H+  (cytoplasm)
   Genes: PP_0399

6. deoxyadenylate kinase (DADK), EC 2.7.4.11, 2.7.4.13, 2.7.4.3
   ATP + dAMP <-> ADP + dADP  (cytoplasm)
   Genes: PP_1506

7. nucleoside-diphosphate kinase (ATP:dADP) (NDPK8), EC 2.7.4.6
   ATP + dADP <-> ADP + dATP  (cytoplasm)
   Genes: PP_0849

8. deoxyguanylate kinase (dGMP:ATP) (DGK1), EC 2.7.4.12, 2.7.4.13, 2.7.4.8
   ATP + dGMP <-> ADP + dGDP  (cytoplasm)
   Genes: PP_5296

9. nucleoside-diphosphate kinase (ATP:dGDP) (NDPK5), EC 2.7.4.6
   ATP + dGDP <-> ADP + dGTP  (cytoplasm)
   Genes: PP_0849

10. GTP diphosphokinase (GTPDPK), EC 2.7.6.5
   ATP + GTP -> AMP + Guanosine 3'-diphosphate 5'-triphosphate + H+  (cytoplasm)
   Genes: PP_1656

11. Guanosine 3'-diphosphate 5'-triphosphate (GDPT)
   Guanosine 3'-diphosphate 5'-triphosphate + H2O <-> H+ + Phosphate + Guanosine 3',5'-bis(diphosphate)  (cytoplasm)
   Genes: PP_5216

12. guanosine-3',5'-bis(diphosphate) 3'-diphosphatase (PPGPPDP), EC 3.1.7.2
   H2O + Guanosine 3',5'-bis(diphosphate) -> GDP + Diphosphate  (cytoplasm)
   Genes: PP_5302

13. nucleoside-diphosphate kinase (ATP:GDP) (NDPK1), EC 2.7.4.6
   ATP + GDP <-> ADP + GTP  (cytoplasm)
   Genes: PP_0849

14. 5'-nucleotidase (XMP) (NTD10pp), EC 3.1.3.5
   H2O + Xanthosine 5'-phosphate -> Phosphate + Xanthosine  (periplasm)
   Genes: PP_1414

15. 5'-nucleotidase (IMP) (NTD11pp), EC 3.1.3.5, 3.1.3.99
   H2O + IMP -> Inosine + Phosphate  (periplasm)
   Genes: PP_1414

16. 5'-nucleotidase (dAMP) (NTD6), EC 3.1.3.5, 3.1.3.89
   dAMP + H2O -> Deoxyadenosine + Phosphate  (cytoplasm)
   Genes: PP_1620

17. Deoxyadenosine deaminase (DADA), EC 3.5.4.4
   Deoxyadenosine + H+ + H2O -> Deoxyinosine + Ammonium  (cytoplasm)
   Genes: PP_0591

18. 5'-nucleotidase (dAMP) (NTD6pp), EC 3.1.3.5, 3.1.3.89
   dAMP + H2O -> Deoxyadenosine + Phosphate  (periplasm)
   Genes: PP_1414

19. 5'-nucleotidase (AMP) (NTD7), EC 3.1.3.5
   AMP + H2O -> Adenosine + Phosphate  (cytoplasm)
   Genes: PP_1620

20. Adenosine deaminase (ADA), EC 3.5.4.4
   Adenosine + H+ + H2O -> Inosine + Ammonium  (cytoplasm)
   Genes: PP_0591

21. Inosine hydrolase (INSH), EC 3.2.2.1, 3.2.2.2, 3.2.2.8
   H2O + Inosine -> Hypoxanthine + D-Ribose  (cytoplasm)
   Genes: PP_2460

22. hypoxanthine dehydrogenase (HXAND), EC 1.17.1.4
   H2O + Hypoxanthine + NAD+ -> H+ + NADH + Xanthine  (cytoplasm)
   Genes: PP_4278 and PP_4279

23. xanthine dehydrogenase (XAND), EC 1.17.1.4
   H2O + NAD+ + Xanthine -> H+ + NADH + Urate  (cytoplasm)
   Genes: PP_4278 and PP_4279

24. hypoxanthine phosphoribosyltransferase (Hypoxanthine) (HXPRT), EC 2.4.2.8
   Hypoxanthine + 5-Phospho-alpha-D-ribose 1-diphosphate -> IMP + Diphosphate  (cytoplasm)
   Genes: PP_0747

25. adenylosuccinate synthase (ADSS), EC 6.3.4.4
   L-Aspartate + GTP + IMP -> N6-(1,2-Dicarboxyethyl)-AMP + GDP + 2 H+ + Phosphate  (cytoplasm)
   Genes: PP_4889

26. adenylsuccinate lyase (ADSL1r), EC 4.3.2.2
   N6-(1,2-Dicarboxyethyl)-AMP <-> AMP + Fumarate  (cytoplasm)
   Genes: PP_4016

27. adenylosuccinate lyase (ADSL2r), EC 4.3.2.2
   (S)-2-[5-Amino-1-(5-phospho-D-ribosyl)imidazole-4-carboxamido]succinate <-> 5-Amino-1-(5-Phospho-D-ribosyl)imidazole-4-carboxamide + Fumarate  (cytoplasm)
   Genes: PP_4016

28. adenine phosphoribosyltransferase (ADPT2), EC 2.4.2.7
   5-Amino-1-(5-Phospho-D-ribosyl)imidazole-4-carboxamide + Diphosphate <-> C04051 + 5-Phospho-alpha-D-ribose 1-diphosphate  (cytoplasm)
   Genes: PP_4266

29. guanine phosphoribosyltransferase (GUAPRT), EC 2.4.2.22, 2.4.2.7, 2.4.2.8
   Guanine + 5-Phospho-alpha-D-ribose 1-diphosphate -> GMP + Diphosphate  (cytoplasm)
   Genes: PP_0747

30. guanylate kinase (GMP:ATP) (GK1), EC 2.7.4.8
   ATP + GMP <-> ADP + GDP  (cytoplasm)
   Genes: PP_5296

31. 5'-nucleotidase (GMP) (NTD9), EC 3.1.3.5
   GMP + H2O -> Guanosine + Phosphate  (cytoplasm)
   Genes: PP_1620

32. gnnuc (GNNUC), EC 3.2.2.1, 3.2.2.8
   Guanosine + H2O -> Guanine + D-Ribose  (cytoplasm)
   Genes: PP_2460

33. guanine deaminase (GUAD), EC 3.5.4.3
   Guanine + H+ + H2O -> Ammonium + Xanthine  (cytoplasm)
   Genes: PP_4281

34. phosphoribosylaminoimidazolecarboxamide formyltransferase (AICART), EC 2.1.2.3
   10-Formyltetrahydrofolate + 5-Amino-1-(5-Phospho-D-ribosyl)imidazole-4-carboxamide <-> 5-Formamido-1-(5-phospho-D-ribosyl)imidazole-4-carboxamide + 5,6,7,8-Tetrahydrofolate  (cytoplasm)
   Genes: PP_4822

35. IMP cyclohydrolase (IMPC), EC 2.1.2.3, 3.5.4.10
   H2O + IMP <-> 5-Formamido-1-(5-phospho-D-ribosyl)imidazole-4-carboxamide  (cytoplasm)
   Genes: PP_4822

36. IMP dehydrogenase (IMPD), EC 1.1.1.205
   H2O + IMP + NAD+ -> H+ + NADH + Xanthosine 5'-phosphate  (cytoplasm)
   Genes: PP_1031

37. GMP synthase (GMPS2), EC 6.3.5.2
   ATP + L-Glutamine + H2O + Xanthosine 5'-phosphate -> AMP + L-Glutamate + GMP + 2 H+ + Diphosphate  (cytoplasm)
   Genes: PP_1032

38. 5'-nucleotidase (XMP) (NTD10), EC 3.1.3.5
   H2O + Xanthosine 5'-phosphate -> Phosphate + Xanthosine  (cytoplasm)
   Genes: PP_1620

39. Xanthosine hydrolase (XTSNH), EC 3.2.2.1
   H2O + Xanthosine -> D-Ribose + Xanthine  (cytoplasm)
   Genes: PP_2460

40. 5'-nucleotidase (IMP) (NTD11), EC 3.1.3.5, 3.1.3.99
   H2O + IMP -> Inosine + Phosphate  (cytoplasm)
   Genes: PP_1620

41. 5'-nucleotidase (AMP) (NTD7pp), EC 3.1.3.5
   AMP + H2O -> Adenosine + Phosphate  (periplasm)
   Genes: PP_1414

42. 5'-nucleotidase (dGMP) (NTD8), EC 3.1.3.5, 3.1.3.89
   dGMP + H2O -> Deoxyguanosine + Phosphate  (cytoplasm)
   Genes: PP_1620

43. 5'-nucleotidase (dGMP) (NTD8pp), EC 3.1.3.5, 3.1.3.89
   dGMP + H2O -> Deoxyguanosine + Phosphate  (periplasm)
   Genes: PP_1414

44. 5'-nucleotidase (GMP) (NTD9pp), EC 3.1.3.5
   GMP + H2O -> Guanosine + Phosphate  (periplasm)
   Genes: PP_1414

45. phosphoribosylglycinamide synthetase (PRAGS)
   ATP + Glycine + 5-Phospho-beta-D-ribosylamine -> ADP + N1-(5-Phospho-D-ribosyl)glycinamide + H+ + Phosphate  (cytoplasm)
   Genes: PP_4823

46. GAR transformylase-T (GART), EC 2.1.2, 2.1.2.-
   ATP + Formate + N1-(5-Phospho-D-ribosyl)glycinamide -> ADP + N2-Formyl-N1-(5-phospho-D-ribosyl)glycinamide + H+ + Phosphate  (cytoplasm)
   Genes: PP_1457

47. phosphoribosylformylglycinamidine synthase (PRFGS), EC 6.3.5.3
   ATP + N2-Formyl-N1-(5-phospho-D-ribosyl)glycinamide + L-Glutamine + H2O -> ADP + 2-(Formamido)-N1-(5-phospho-D-ribosyl)acetamidine + L-Glutamate + H+ + Phosphate  (cytoplasm)
   Genes: PP_1037

48. phosphoribosylaminoimidazole synthase (PRAIS), EC 6.3.3.1
   ATP + 2-(Formamido)-N1-(5-phospho-D-ribosyl)acetamidine -> ADP + 5-amino-1-(5-phospho-D-ribosyl)imidazole + 2 H+ + Phosphate  (cytoplasm)
   Genes: PP_1665

49. phosphoribosylaminoimidazole carboxylase (AIRCr), EC 4.1.1.21
   5-amino-1-(5-phospho-D-ribosyl)imidazole + CO2 <-> 5-amino-1-(5-phospho-D-ribosyl)imidazole-4-carboxylate + H+  (cytoplasm)
   Genes: PP_5335 and PP_5336

50. phosphoribosylaminoimidazolesuccinocarboxamide synthase (PRASCS)
   5-amino-1-(5-phospho-D-ribosyl)imidazole-4-carboxylate + L-Aspartate + ATP <-> (S)-2-[5-Amino-1-(5-phospho-D-ribosyl)imidazole-4-carboxamido]succinate + ADP + H+ + Phosphate  (cytoplasm)
   Genes: PP_1240

51. ribonucleoside-diphosphate reductase (ADP) (RNDR1), EC 1.17.4.1
   ADP + Reduced thioredoxin -> dADP + H2O + Oxidized thioredoxin  (cytoplasm)
   Genes: PP_1177 and PP_1179

52. ribonucleoside-diphosphate reductase (GDP) (RNDR2), EC 1.17.4.1
   GDP + Reduced thioredoxin -> dGDP + H2O + Oxidized thioredoxin  (cytoplasm)
   Genes: PP_1177 and PP_1179

Genes: PP_0591, PP_1506, PP_5222, PP_4266, PP_4016, PP_4889, PP_4822, PP_5335, PP_5336, PP_4779, PP_0399, PP_5296, PP_1457, PP_5216, PP_1032, PP_2460, PP_1656, PP_4281, PP_0747, PP_4278, PP_4279, PP_1031, PP_0849, PP_1620, PP_1414, PP_5302, PP_4823, PP_1665, PP_1240, PP_1037, PP_1177, PP_1179